Lipopolysaccharide biosynthesis in Escherichia coli KTE207
Subsystem of AGORA2 Escherichia coli KTE207, a genome-scale metabolic model of Escherichia coli KTE207, version 2.01. It holds 31 reactions and 34 genes.

1. Glucosyltransferase IV, reversible, EC 2.4.1.-
   phosphate + Sucrose <-> D-Fructose + D-Glucose 1-phosphate  (cytosol)
   Genes: WP_001350259.1

2. 3-deoxy-D-manno-octulosonic-acid 8-phosphate synthease, reversible, EC 2.5.1.55
   D-Arabinose 5-phosphate + H2O + Phosphoenolpyruvate <-> 3-Deoxy-D-manno-octulosonate 8-phosphate + phosphate  (cytosol)
   Genes: A15O_RS13240

3. 3-deoxy-manno-octulosonate-8-phosphatase, EC 3.1.3.45
   H2O + 3-Deoxy-D-manno-octulosonate 8-phosphate -> 3-Deoxy-D-manno-2-octulosonate + phosphate  (cytosol)
   Genes: A15O_RS03330

4. 3-deoxy-manno-octulosonate cytidylyltransferase, EC 2.7.7.38
   CTP + 3-Deoxy-D-manno-2-octulosonate -> CMP-3-deoxy-D-manno-octulosonate + Diphosphate  (cytosol)
   Genes: (WP_000011612.1 or WP_000030761.1 or A15O_RS04600 or A15O_RS15075) or (A15O_RS18950 or WP_000922441.1)

5. 3-deoxy-D-manno-octulosonic acid transferase, EC 2.4.99.13
   CMP-3-deoxy-D-manno-octulosonate + KDO-lipid IV(A) <-> CMP + H+ + KDO(2)-lipid IV(A)  (cytosol)

6. Endotoxin Synthesis (lauroyl transferase), EC 2.3.1.-
   Dodecanoyl-ACP (n-C12:0ACP) + KDO(2)-lipid IV(A) -> acyl carrier protein + KDO(2)-lipid IV(A) with laurate  (cytosol)
   Genes: WP_001295958.1 or A15O_RS10535 or A15O_RS14250 or A15O_RS07775

7. Endotoxin Synthesis (myristoyl transferase), EC 2.3.1.-
   KDO(2)-lipid IV(A) with laurate + Myristoyl-ACP (n-C14:0ACP) -> acyl carrier protein + KDO(2)-lipid (A)  (cytosol)
   Genes: WP_001296141.1

8. heptosyltransferase I (LPS core synthesis), EC 2.4.1.-
   ADP-L-glycero-D-manno-heptose + KDO(2)-lipid (A) -> ADP + H+ + heptosyl-kdo2-lipidA  (cytosol)
   Genes: A15O_RS01235

9. heptosyltransferase II (LPS core synthesis), EC 2.4.1.-
   ADP-L-glycero-D-manno-heptose + heptosyl-kdo2-lipidA -> ADP + H+ + heptosyl-heptosyl-kdo2-lipidA  (cytosol)
   Genes: A15O_RS01240

10. LPS heptose kinase I (LPS core synthesis), EC 2.7.1.166
   ATP + heptosyl-heptosyl-kdo2-lipidA -> ADP + H+ + phospho-heptosyl-heptosyl-kdo2-lipidA  (cytosol)
   Genes: A15O_RS01200

11. heptosyltransferase III (LPS core synthesis), EC 2.4.1.-
   ADP-L-glycero-D-manno-heptose + phospho-heptosyl-heptosyl-kdo2-lipidA -> ADP + H+ + heptosyl-phospho-heptosyl-heptosyl-kdo2-lipidA  (cytosol)
   Genes: A15O_RS01190

12. LPS heptose kinase II (LPS core synthesis), EC 2.7.1.167
   ATP + heptosyl-phospho-heptosyl-heptosyl-kdo2-lipidA -> ADP + H+ + phospho-heptosyl-phospho-heptosyl-heptosyl-kdo2-lipidA  (cytosol)
   Genes: A15O_RS01215

13. 3-deoxy-D-manno-octulosonic acid transferase III (LPS core biosynthesis), EC 2.4.99.12
   CMP-3-deoxy-D-manno-octulosonate + phospho-heptosyl-phospho-heptosyl-heptosyl-kdo2-lipidA -> CMP + H+ + kdo-phospho-heptosyl-phospho-heptosyl-heptosyl-kdo2-lipidA  (cytosol)

14. rhamnosyltransferase I (LPS core biosynthesis), EC 2.4.1.-
   dTDP-L-rhamnose + kdo-phospho-heptosyl-phospho-heptosyl-heptosyl-kdo2-lipidA -> dTDP + H+ + inner core oligosaccharide lipid A (E coli)  (cytosol)

15. glucosyltransferase I (LPS core synthesis), EC 2.4.1.-
   inner core oligosaccharide lipid A (E coli) + UDPglucose -> glucosyl-inner core oligosaccharide lipid A + H+ + UDP  (cytosol)
   Genes: A15O_RS01195

16. galactosyltransferase I (LPS core synthesis), EC 2.4.1.-
   glucosyl-inner core oligosaccharide lipid A + UDPglucose -> galactosyl-glucosyl-inner core oligosaccharide lipid A + H+ + UDP  (cytosol)

17. glucosyltransferase II (LPS core synthesis), EC 2.4.1.-
   galactosyl-glucosyl-inner core oligosaccharide lipid A + UDPglucose -> glucosyl-galactosyl-glucosyl-inner core oligosaccharide lipid A + H+ + UDP  (cytosol)

18. glucosyltransferase III (LPS core synthesis), EC 2.4.1.-
   glucosyl-galactosyl-glucosyl-inner core oligosaccharide lipid A + UDPglucose -> glucosyl-glucosyl-galactosyl-glucosyl-inner core oligosaccharide lipid A + H+ + UDP  (cytosol)
   Genes: A15O_RS01220

19. heptosyltransferase IV (LPS core synthesis), EC 2.4.1.56
   ADP-L-glycero-D-manno-heptose + glucosyl-glucosyl-galactosyl-glucosyl-inner core oligosaccharide lipid A -> ADP + core oligosaccharide lipid A + H+  (cytosol)

20. 3-deoxy-D-manno-octulosonic acid transferase, EC 2.4.99.12
   CMP-3-deoxy-D-manno-octulosonate + 2,3,23-Tetrakis(beta-hydroxymyristoyl)-D-glucosaminyl-1,6-beta-D-glucosamine 1,4-bisphosphate -> CMP + H+ + KDO-lipid IV(A)  (cytosol)

21. sedoheptulose 7-phosphate isomerase (reversible), EC 5.3.1.-
   Sedoheptulose 7-phosphate <-> D-Glycero-D-manno-heptose 7-phosphate  (cytosol)

22. D-glycero-D-manno-heptose 7-phosphate kinase, EC 2.7.1.167, 2.7.7.70
   ATP + D-Glycero-D-manno-heptose 7-phosphate -> ADP + D-Glycero-D-manno-heptose 1,7-bisphosphate + H+  (cytosol)

23. D-glycero-D-manno-heptose 1,7-bisphosphate phosphatase, EC 3.1.3.82, 3.1.3.83
   D-Glycero-D-manno-heptose 1,7-bisphosphate + H2O -> D-Glycero-D-manno-heptose 1-phosphate + phosphate  (cytosol)
   Genes: A15O_RS18820 or WP_001350296.1

24. D-glycero-D-manno-hepose 1-phosphate adenyltransferase, EC 2.7.1.167, 2.7.7.70
   ATP + D-Glycero-D-manno-heptose 1-phosphate + H+ -> ADP-D-glycero-D-manno-heptose + Diphosphate  (cytosol)

25. ADP-D-glycero-D-manno-heptose epimerase, EC 5.1.3.20
   ADP-D-glycero-D-manno-heptose -> ADP-L-glycero-D-manno-heptose  (cytosol)
   Genes: A15O_RS01245 or WP_001298082.1

26. dTDP-4-dehydrorhamnose reductase, reversible, EC 1.1.1.133
   dTDP-4-dehydro-6-deoxy-L-mannose(2-) + H+ + NADPH <-> dTDP-L-rhamnose + NADP+  (cytosol)
   Genes: A15O_RS09325 or A15O_RS09325

27. UDP-3-O-acetylglucosamine deacetylase, EC 3.5.1.108
   H2O + UDP-3-O-(3-hydroxytetradecanoyl)-N-acetylglucosamine -> Acetate + UDP-3-O-(3-hydroxytetradecanoyl)-D-glucosamine  (cytosol)
   Genes: A15O_RS19345 or WP_000595482.1

28. UDP-3-O-(3-hydroxymyristoyl)glucosamine acyltransferase, EC 2.3.1.191
   (R)-3-Hydroxytetradecanoyl-[acyl-carrier protein] + UDP-3-O-(3-hydroxytetradecanoyl)-D-glucosamine -> acyl carrier protein + H+ + UDP-2,3-bis(3-hydroxytetradecanoyl)glucosamine  (cytosol)
   Genes: A15O_RS18930

29. Lipid A disaccaride synthase, EC 2.4.1.182
   2,3-Bis(3-hydroxytetradecanoyl)-beta-D-glucosaminyl 1-phosphate + UDP-2,3-bis(3-hydroxytetradecanoyl)glucosamine -> H+ + Lipid A Disaccharide + UDP  (cytosol)
   Genes: WP_000139678.1 or A15O_RS18915

30. Tetraacyldisaccharide 4kinase, EC 2.7.1.130
   ATP + Lipid A Disaccharide -> ADP + H+ + 2,3,23-Tetrakis(beta-hydroxymyristoyl)-D-glucosaminyl-1,6-beta-D-glucosamine 1,4-bisphosphate  (cytosol)
   Genes: WP_000570557.1 or A15O_RS15090

31. UDP-sugar hydrolase, EC 3.6.1.45
   H2O + UDP-2,3-bis(3-hydroxytetradecanoyl)glucosamine -> 2 H+ + 2,3-Bis(3-hydroxytetradecanoyl)-beta-D-glucosaminyl 1-phosphate + UMP  (cytosol)
   Genes: A15O_RS17020